# 2-Oxocarboxylic acid metabolism - Lonsdalea britannica
KEGG pathway lbq01210
Organism: Lonsdalea britannica (Prokaryotes > Bacteria > Enterobacteria > Lonsdalea)
Projected from a reference pathway through KEGG orthologs, so not all of it need apply to this organism.
Class: Pathway map

[Valine/isoleucine biosynthesis, pyruvate => valine / 2-oxobutanoate => isoleucine (module M00019, complete in this genome)]
(1) Pyruvate => (S)-2-Acetolactate. (S)-2-Acetolactate + CO2 <=> 2 Pyruvate (R00226, EC 2.2.1.6). Catalysed by acetolactate synthase I/II/III large subunit: ilvB (CKQ53_02560), CKQ53_04270, CKQ53_08105, CKQ53_16155; acetolactate synthase I/III small subunit: CKQ53_02565; acetolactate synthase II small subunit: CKQ53_04265.
(2) (S)-2-Acetolactate <=> 3-Hydroxy-3-methyl-2-oxobutanoic acid (R05071, EC 1.1.1.86). Catalysed by ketol-acid reductoisomerase: CKQ53_04235.
(3) 3-Hydroxy-3-methyl-2-oxobutanoic acid => (R)-2,3-Dihydroxy-3-methylbutanoate. (R)-2,3-Dihydroxy-3-methylbutanoate + NADP+ <=> 3-Hydroxy-3-methyl-2-oxobutanoic acid + NADPH + H+ (R04440, EC 1.1.1.86). Catalysed by ketol-acid reductoisomerase: CKQ53_04235.
- Alternative to steps 2-3: (S)-2-Acetolactate => (R)-2,3-Dihydroxy-3-methylbutanoate. (R)-2,3-Dihydroxy-3-methylbutanoate + NADP+ <=> (S)-2-Acetolactate + NADPH + H+ (R04439, EC 1.1.1.86). Catalysed by ketol-acid reductoisomerase: CKQ53_04235.
(4) (R)-2,3-Dihydroxy-3-methylbutanoate => 3-Methyl-2-oxobutanoic acid. (R)-2,3-Dihydroxy-3-methylbutanoate <=> 3-Methyl-2-oxobutanoic acid + H2O (R04441, EC 4.2.1.9). Catalysed by dihydroxy-acid dehydratase: CKQ53_04255.
(5) 3-Methyl-2-oxobutanoic acid <=> L-Valine. L-Valine + 2-Oxoglutarate <=> 3-Methyl-2-oxobutanoic acid + L-Glutamate (R01214, EC 2.6.1.42). Catalysed by branched-chain amino acid aminotransferase: CKQ53_04260.
(6) New starting compound: 2-Oxobutanoate => (S)-2-Aceto-2-hydroxybutanoate. Pyruvate + 2-Oxobutanoate <=> (S)-2-Aceto-2-hydroxybutanoate + CO2 (R08648, EC 2.2.1.6). Catalysed by acetolactate synthase I/II/III large subunit: ilvB, CKQ53_04270, CKQ53_08105, CKQ53_16155; acetolactate synthase I/III small subunit: CKQ53_02565; acetolactate synthase II small subunit: CKQ53_04265.
(7) (S)-2-Aceto-2-hydroxybutanoate <=> (R)-3-Hydroxy-3-methyl-2-oxopentanoate (R05069, EC 1.1.1.86). Catalysed by ketol-acid reductoisomerase: CKQ53_04235.
(8) (R)-3-Hydroxy-3-methyl-2-oxopentanoate => (R)-2,3-Dihydroxy-3-methylpentanoate. (R)-2,3-Dihydroxy-3-methylpentanoate + NADP+ <=> (R)-3-Hydroxy-3-methyl-2-oxopentanoate + NADPH + H+ (R05068, EC 1.1.1.86). Catalysed by ketol-acid reductoisomerase: CKQ53_04235.
(9) (R)-2,3-Dihydroxy-3-methylpentanoate => (S)-3-Methyl-2-oxopentanoic acid. (R)-2,3-Dihydroxy-3-methylpentanoate <=> (S)-3-Methyl-2-oxopentanoic acid + H2O (R05070, EC 4.2.1.9). Catalysed by dihydroxy-acid dehydratase: CKQ53_04255.
(10) (S)-3-Methyl-2-oxopentanoic acid <=> L-Isoleucine. L-Isoleucine + 2-Oxoglutarate <=> (S)-3-Methyl-2-oxopentanoic acid + L-Glutamate (R02199, EC 2.6.1.42). Catalysed by branched-chain amino acid aminotransferase: CKQ53_04260.

[Citrate cycle, first carbon oxidation, oxaloacetate => 2-oxoglutarate (module M00010, complete in this genome)]
(1) Oxaloacetate + Acetyl-CoA => Citrate. Citrate + CoA <=> Acetyl-CoA + H2O + Oxaloacetate (R00351, EC 2.3.3.1). Catalysed by citrate synthase: CKQ53_03805, CKQ53_10535.
(2) Citrate => Isocitrate. Citrate <=> cis-Aconitate + H2O (R01325, EC 4.2.1.3). Catalysed by aconitate hydratase 2 / 2-methylisocitrate dehydratase: acnB (CKQ53_02290); aconitate hydratase A / 2-methylisocitrate dehydratase: acnA (CKQ53_12790). Then: Isocitrate <=> cis-Aconitate + H2O (R01900, EC 4.2.1.3). Catalysed by aconitate hydratase 2 / 2-methylisocitrate dehydratase: acnB; aconitate hydratase A / 2-methylisocitrate dehydratase: acnA. Alternatively: Citrate <=> Isocitrate (R01324, EC 4.2.1.3). Catalysed by aconitate hydratase 2 / 2-methylisocitrate dehydratase: acnB; aconitate hydratase A / 2-methylisocitrate dehydratase: acnA.
(3) Isocitrate => 2-Oxoglutarate. Isocitrate + NADP+ <=> Oxalosuccinate + NADPH + H+ (R01899, EC 1.1.1.42). Catalysed by isocitrate dehydrogenase: CKQ53_14635. Then: Oxalosuccinate <=> 2-Oxoglutarate + CO2 (R00268, EC 1.1.1.42). Catalysed by isocitrate dehydrogenase: CKQ53_14635. Alternatively: Isocitrate + NADP+ <=> 2-Oxoglutarate + CO2 + NADPH + H+ (R00267, EC 1.1.1.42). Catalysed by isocitrate dehydrogenase: CKQ53_14635.

[Ornithine biosynthesis, glutamate => ornithine (module M00028, complete in this genome)]
(1) L-Glutamate => N-Acetyl-L-glutamate. Acetyl-CoA + L-Glutamate <=> CoA + N-Acetyl-L-glutamate (R00259, EC 2.3.1.1). Catalysed by amino-acid N-acetyltransferase: CKQ53_09065.
(2) N-Acetyl-L-glutamate => N-Acetyl-L-glutamate 5-phosphate. ATP + N-Acetyl-L-glutamate <=> ADP + N-Acetyl-L-glutamate 5-phosphate (R02649, EC 2.7.2.8). Catalysed by acetylglutamate kinase: argB (CKQ53_06015).
(3) N-Acetyl-L-glutamate 5-phosphate => N-Acetyl-L-glutamate 5-semialdehyde. N-Acetyl-L-glutamate 5-semialdehyde + Orthophosphate + NADP+ <=> N-Acetyl-L-glutamate 5-phosphate + NADPH + H+ (R03443, EC 1.2.1.38). Catalysed by N-acetyl-gamma-glutamyl-phosphate reductase: CKQ53_06010.
(4) N-Acetyl-L-glutamate 5-semialdehyde => N-Acetylornithine. N-Acetylornithine + 2-Oxoglutarate <=> N-Acetyl-L-glutamate 5-semialdehyde + L-Glutamate (R02283, EC 2.6.1.11). Catalysed by acetylornithine/N-succinyldiaminopimelate aminotransferase: CKQ53_03670.
(5) N-Acetylornithine => L-Ornithine. N-Acetylornithine + H2O <=> Acetate + L-Ornithine (R00669, EC 3.5.1.16). Catalysed by acetylornithine deacetylase: CKQ53_06005.

[Leucine biosynthesis, 2-oxoisovalerate => 2-oxoisocaproate (module M00432, complete in this genome)]
(1) 3-Methyl-2-oxobutanoic acid + Acetyl-CoA => alpha-Isopropylmalate. alpha-Isopropylmalate + CoA <=> Acetyl-CoA + 3-Methyl-2-oxobutanoic acid + H2O (R01213, EC 2.3.3.13). Catalysed by 2-isopropylmalate synthase: CKQ53_02495, CKQ53_02900.
(2) alpha-Isopropylmalate => (2R,3S)-3-Isopropylmalate. alpha-Isopropylmalate <=> 2-Isopropylmaleate + H2O (R03968, EC 4.2.1.33). Catalysed by 3-isopropylmalate/(R)-2-methylmalate dehydratase large subunit: leuC (CKQ53_02505); 3-isopropylmalate/(R)-2-methylmalate dehydratase small subunit: leuD (CKQ53_02510). Then: (2R,3S)-3-Isopropylmalate <=> 2-Isopropylmaleate + H2O (R04001, EC 4.2.1.33). Catalysed by 3-isopropylmalate/(R)-2-methylmalate dehydratase large subunit: leuC; 3-isopropylmalate/(R)-2-methylmalate dehydratase small subunit: leuD.
(3) (2R,3S)-3-Isopropylmalate => 4-Methyl-2-oxopentanoate. (2R,3S)-3-Isopropylmalate + NAD+ <=> (2S)-2-Isopropyl-3-oxosuccinate + NADH + H+ (R04426, EC 1.1.1.85). Catalysed by 3-isopropylmalate dehydrogenase: leuB (CKQ53_02500). Then: 4-Methyl-2-oxopentanoate + CO2 <=> (2S)-2-Isopropyl-3-oxosuccinate (R01652). Non-enzymatic.

[Pyruvate oxidation, pyruvate => acetyl-CoA (module M00307, complete in this genome)]
(1) Pyruvate + Thiamin diphosphate => 2-(alpha-Hydroxyethyl)thiamine diphosphate. Pyruvate + Thiamin diphosphate <=> 2-(alpha-Hydroxyethyl)thiamine diphosphate + CO2 (R00014, EC 1.2.4.1, 2.2.1.6). Catalysed by pyruvate dehydrogenase E1 component: aceE (CKQ53_02325); acetolactate synthase I/II/III large subunit: ilvB, CKQ53_04270, CKQ53_08105, CKQ53_16155; acetolactate synthase I/III small subunit: CKQ53_02565; acetolactate synthase II small subunit: CKQ53_04265.
(2) 2-(alpha-Hydroxyethyl)thiamine diphosphate + Enzyme N6-(lipoyl)lysine <=> [Dihydrolipoyllysine-residue acetyltransferase] S-acetyldihydrolipoyllysine + Thiamin diphosphate (R03270, EC 1.2.4.1). Catalysed by pyruvate dehydrogenase E1 component: aceE.
(3) [Dihydrolipoyllysine-residue acetyltransferase] S-acetyldihydrolipoyllysine => Acetyl-CoA + Enzyme N6-(dihydrolipoyl)lysine. Acetyl-CoA + Enzyme N6-(dihydrolipoyl)lysine <=> CoA + [Dihydrolipoyllysine-residue acetyltransferase] S-acetyldihydrolipoyllysine (R02569, EC 2.3.1.12). Catalysed by pyruvate dehydrogenase E2 component (dihydrolipoyllysine-residue acetyltransferase): aceF (CKQ53_02320).
- Alternative to steps 1-3: Pyruvate => Acetyl-CoA. Pyruvate + CoA + NAD+ <=> Acetyl-CoA + CO2 + NADH + H+ (R00209, EC 1.2.1.104). Catalysed by pyruvate dehydrogenase E1 component: aceE; dihydrolipoyl dehydrogenase: lpdA (CKQ53_02315); pyruvate dehydrogenase E2 component (dihydrolipoyllysine-residue acetyltransferase): aceF. Alternatively: 2 Reduced ferredoxin + Acetyl-CoA + CO2 + 2 H+ <=> 2 Oxidized ferredoxin + Pyruvate + CoA (R01196, EC 1.2.7.1). Catalysed by pyruvate-ferredoxin/flavodoxin oxidoreductase: nifJ (CKQ53_08415). Alternatively: Pyruvate + CoA + Oxidized flavodoxin <=> Acetyl-CoA + CO2 + Reduced flavodoxin (R10866, EC 1.2.8.1). Catalysed by pyruvate-ferredoxin/flavodoxin oxidoreductase: nifJ.
(4) Enzyme N6-(dihydrolipoyl)lysine => Enzyme N6-(lipoyl)lysine. Enzyme N6-(dihydrolipoyl)lysine + NAD+ <=> Enzyme N6-(lipoyl)lysine + NADH + H+ (R07618, EC 1.8.1.4). Catalysed by dihydrolipoyl dehydrogenase: lpdA.

[Isoleucine biosynthesis, pyruvate => 2-oxobutanoate (module M00535, partly present)]
(1) Pyruvate => (R)-2-Methylmalate. Reaction R07399. No gene is listed for this step.
(2) (R)-2-Methylmalate => 2-Methylmaleate. (R)-2-Methylmalate <=> 2-Methylmaleate + H2O (R03896, EC 4.2.1.35). Catalysed by 3-isopropylmalate/(R)-2-methylmalate dehydratase large subunit: leuC; 3-isopropylmalate/(R)-2-methylmalate dehydratase small subunit: leuD.
(3) 2-Methylmaleate => D-erythro-3-Methylmalate. 2-Methylmaleate + H2O <=> D-erythro-3-Methylmalate (R03898, EC 4.2.1.35). Catalysed by 3-isopropylmalate/(R)-2-methylmalate dehydratase large subunit: leuC; 3-isopropylmalate/(R)-2-methylmalate dehydratase small subunit: leuD.
(4) D-erythro-3-Methylmalate => 2-Oxobutanoate. 2-Oxobutanoate + CO2 + NADH + H+ <=> D-erythro-3-Methylmalate + NAD+ (R00994, EC 1.1.1.85). Catalysed by 3-isopropylmalate dehydrogenase: leuB.

[Further reactions]
- L-Aspartate => 4-Phospho-L-aspartate. ATP + L-Aspartate <=> ADP + 4-Phospho-L-aspartate (R00480, EC 2.7.2.4). Catalysed by aspartate kinase: CKQ53_03290.
- 4-Phospho-L-aspartate => L-Aspartate 4-semialdehyde. L-Aspartate 4-semialdehyde + Orthophosphate + NADP+ <=> 4-Phospho-L-aspartate + NADPH + H+ (R02291, EC 1.2.1.11). Catalysed by aspartate-semialdehyde dehydrogenase: asd (CKQ53_03880).
- 2-Oxoglutarate <=> L-Glutamate. L-Alanine + 2-Oxoglutarate <=> Pyruvate + L-Glutamate (R00258, EC 2.6.1.2). Catalysed by alanine-synthesizing transaminase: CKQ53_16785.
- Links 2-Oxoglutarate + L-Phenylalanine and L-Glutamate + Phenylpyruvate. L-Phenylalanine + 2-Oxoglutarate <=> Phenylpyruvate + L-Glutamate (R00694, EC 2.6.1.1). Catalysed by aspartate aminotransferase: CKQ53_05220; aspartate aminotransferase: CKQ53_12370.
- Links 2-Oxoglutarate + L-Tyrosine and L-Glutamate + 3-(4-Hydroxyphenyl)pyruvate. L-Tyrosine + 2-Oxoglutarate <=> 3-(4-Hydroxyphenyl)pyruvate + L-Glutamate (R00734, EC 2.6.1.1). Catalysed by aspartate aminotransferase: CKQ53_05220; aspartate aminotransferase: CKQ53_12370.
- 2-Oxoglutarate => Succinyl-CoA. 2-Oxoglutarate + CoA + NAD+ <=> Succinyl-CoA + CO2 + NADH + H+ (R08549, EC 1.2.1.105). Catalysed by 2-oxoglutarate dehydrogenase E1 component: sucA (CKQ53_10560); dihydrolipoyl dehydrogenase: lpdA; 2-oxoglutarate dehydrogenase E2 component (dihydrolipoamide succinyltransferase): CKQ53_10565.
- 2-Oxoadipate => Glutaryl-CoA. 2-Oxoadipate + CoA + NAD+ <=> Glutaryl-CoA + CO2 + NADH + H+ (R01933, EC 1.2.1.-). Catalysed by dihydrolipoyl dehydrogenase: lpdA; 2-oxoglutarate dehydrogenase E2 component (dihydrolipoamide succinyltransferase): CKQ53_10565.
- (S)-2-Acetolactate => (R)-Acetoin. (S)-2-Acetolactate <=> (R)-Acetoin + CO2 (R02948, EC 4.1.1.5). Catalysed by acetolactate decarboxylase: budA (CKQ53_08100).
- 3-Methyl-2-oxobutanoic acid => 2-Methylpropanoyl-CoA. 3-Methyl-2-oxobutanoic acid + CoA + NAD+ <=> 2-Methylpropanoyl-CoA + CO2 + NADH + H+ (R01210, EC 1.2.1.25). Catalysed by dihydrolipoyl dehydrogenase: lpdA.
- 2-Oxobutanoate <=> (S)-2-Aminobutanoate. (S)-2-Aminobutanoate + 2-Oxoglutarate <=> 2-Oxobutanoate + L-Glutamate (R10991, EC 2.6.1.42). Catalysed by branched-chain amino acid aminotransferase: CKQ53_04260.
- (S)-3-Methyl-2-oxopentanoic acid => (S)-2-Methylbutanoyl-CoA. (S)-3-Methyl-2-oxopentanoic acid + CoA + NAD+ <=> (S)-2-Methylbutanoyl-CoA + CO2 + NADH + H+ (R03171, EC 1.2.1.25). Catalysed by dihydrolipoyl dehydrogenase: lpdA.
- Oxaloacetate <=> L-Aspartate. L-Aspartate + 2-Oxoglutarate <=> Oxaloacetate + L-Glutamate (R00355, EC 2.6.1.1). Catalysed by aspartate aminotransferase: CKQ53_05220; aspartate aminotransferase: CKQ53_12370.
- alpha-Isopropylmalate => (2R,3S)-3-Isopropylmalate. (2R,3S)-3-Isopropylmalate <=> alpha-Isopropylmalate (R10170, EC 4.2.1.33). Catalysed by 3-isopropylmalate/(R)-2-methylmalate dehydratase large subunit: leuC; 3-isopropylmalate/(R)-2-methylmalate dehydratase small subunit: leuD.
- (2R,3S)-3-Isopropylmalate => 4-Methyl-2-oxopentanoate. (2R,3S)-3-Isopropylmalate + NAD+ <=> 4-Methyl-2-oxopentanoate + CO2 + NADH + H+ (R10052, EC 1.1.1.85). Catalysed by 3-isopropylmalate dehydrogenase: leuB.
- 4-Methyl-2-oxopentanoate <=> L-Leucine. L-Leucine + 2-Oxoglutarate <=> 4-Methyl-2-oxopentanoate + L-Glutamate (R01090, EC 2.6.1.42). Catalysed by branched-chain amino acid aminotransferase: CKQ53_04260.
- 4-Methyl-2-oxopentanoate => 3-Methylbutanoyl-CoA. 4-Methyl-2-oxopentanoate + CoA + NAD+ <=> 3-Methylbutanoyl-CoA + CO2 + NADH + H+ (R01651, EC 1.2.1.25). Catalysed by dihydrolipoyl dehydrogenase: lpdA.
- 2-(2'-Methylthio)ethylmalic acid <=> 3-(2'-Methylthio)ethylmalic acid (R08620, EC 4.2.1.170). Catalysed by 3-isopropylmalate/(R)-2-methylmalate dehydratase large subunit: leuC.
- Links 2-Oxo-5-methylthiopentanoic acid and Homomethionine. 2-Oxo-5-methylthiopentanoic acid + L-Amino acid <=> Homomethionine + 2-Oxo acid (R08622, EC 2.6.1.-). Catalysed by branched-chain amino acid aminotransferase: CKQ53_04260.
- 2-(3'-Methylthio)propylmalic acid <=> 3-(3'-Methylthio)propylmalic acid (R08624, EC 4.2.1.170). Catalysed by 3-isopropylmalate/(R)-2-methylmalate dehydratase large subunit: leuC.
- Links 2-Oxo-6-methylthiohexanoic acid and Dihomomethionine. 2-Oxo-6-methylthiohexanoic acid + L-Amino acid <=> Dihomomethionine + 2-Oxo acid (R08626, EC 2.6.1.-). Catalysed by branched-chain amino acid aminotransferase: CKQ53_04260.
- 2-(4'-Methylthio)butylmalic acid <=> 3-(4'-Methylthio)butylmalic acid (R08628, EC 4.2.1.170). Catalysed by 3-isopropylmalate/(R)-2-methylmalate dehydratase large subunit: leuC.
- 2-(5'-Methylthio)pentylmalic acid <=> 3-(5'-Methylthio)pentylmalic acid (R08634, EC 4.2.1.170). Catalysed by 3-isopropylmalate/(R)-2-methylmalate dehydratase large subunit: leuC.
- 2-(6'-Methylthio)hexylmalic acid <=> 3-(6'-Methylthio)hexylmalic acid (R08641, EC 4.2.1.170). Catalysed by 3-isopropylmalate/(R)-2-methylmalate dehydratase large subunit: leuC.
- 2-(7'-Methylthio)heptylmalic acid <=> 3-(7'-Methylthio)heptylmalic acid (R08645, EC 4.2.1.170). Catalysed by 3-isopropylmalate/(R)-2-methylmalate dehydratase large subunit: leuC.

[Modules complete in this genome]
- Valine/isoleucine biosynthesis, pyruvate => valine / 2-oxobutanoate => isoleucine (M00019)
- Ornithine biosynthesis, glutamate => ornithine (M00028)
- Citrate cycle, first carbon oxidation, oxaloacetate => 2-oxoglutarate (M00010)
- Citrate cycle, second carbon oxidation, 2-oxoglutarate => oxaloacetate (M00011)
- Leucine biosynthesis, 2-oxoisovalerate => 2-oxoisocaproate (M00432)
- Pyruvate oxidation, pyruvate => acetyl-CoA (M00307)
